Generated by homology with MetaCyc database (JunGeng/Microbiota-D3): Reactions with no subsystem
Organism: Bifidobacterium longum NCC2705
200 reactions and 185 genes.

- Nucleoside-3-5-bisphosphate + H2O → Nucleoside-Monophosphates + phosphate in the system. 3',5'-nucleoside bisphosphate phosphatase (EC 3.1.3.97), encoded by NP_695318.1.
- ATP + isopentenol → ADP + dimethylallyl phosphate + H+ in the system. isopentenol kinase, encoded by NP_695344.1.
- 3-O-beta-D-galactopyranosyl-D-arabinose + H2O → aldehydo-D-arabinose + beta-D-galactopyranose in the system. galactoside-arabinose galactohydrolase, encoded by NP_696150.1.
- 5-methoxycarbonylmethoxyU34-tRNA + S-Adenosyl-L-methionine → S-adenosyl-L-homocysteine + H+ + a 5-(methoxycarbonylmethoxy)-2'-O-methyluridine34 in tRNA in the system. tRNA (5-methoxycarbonylmethoxyuridine)-ribose methyltransferase, encoded by NP_696378.1.
- 5-nitro benzisoxazole → 2-cyano-4-nitrophenol in the system. Kemp eliminase, encoded by NP_695513.1 or NP_696194.1. PMID 21332126.
- 2''-O-acetyl-ADP-ribose + H2O → acetate + ADP-D-ribose + H+ in the system. 2''-O-acetyl-ADP-ribose deacetylase, encoded by NP_695984.1. PMID 21257746.
- ITP + H2O → IMP + diphosphate + H+ in the system. inosine triphosphate pyrophosphatase (EC 3.6.1.66, 3.6.1.9), encoded by NP_695489.1.
- GTP + H2O → GDP + H+ + phosphate in the system. GTPase;GTP triphosphatase;GTP phosphatase;GTP phosphohydrolase;GTPase, ribosome-stimulated (EC 3.6.5.1, 3.6.5.2, 3.6.5.3, 3.6.5.4, 3.6.5.5, 3.6.5.6, 3.6.1.15), encoded by NP_695919.2 or NP_696025.1 or NP_696036.1 or NP_696269.1 or NP_696471.1 or NP_696544.1.
- ATP + sucrose ⇌ ADP + sucrose 6G-phosphate + H+ in the system. sucrose kinase, encoded by NP_696676.1. PMID 21931163.
- L-glyceraldehyde 3-phosphate + NADPH + H+ → sn-glycerol 3-phosphate + NADP+ in the system. L-glyceraldehyde 3-phosphate reductase, encoded by NP_695494.1.
- alpha-lactose ⇌ allolactose in the system. beta-galactosidase, encoded by NP_696150.1.
- DNA-3-methyladenines + H2O → 3-methyladenine + DNA with removed adenine mismatch leaving an AP site in the system. 3 methyl-adenine DNA glycosylase (EC 3.2.2.20), encoded by NP_696151.1.
- acetyl-CoA + Beta-D-Galactosides → 6-Acetyl-Beta-D-Galactosides + CoA in the system. galactoside O-acetyltransferase (EC 2.3.1.18), encoded by NP_696252.1 or NP_696867.1.
- 4-nitrobenzaldehyde + NADPH + H+ → 4-nitrobenzyl alcohol + NADP+ in the system. 4-nitrobenzaldehyde reductase (EC 1.1.1.91), encoded by NP_696457.1.
- NADH + H2O → AMP + reduced beta-nicotinamide D-ribonucleotide + 2 H+ in the system. NADH pyrophosphatase (EC 3.6.1.22), encoded by NP_696393.1.
- ATP + 1-deoxy-D-xylulose → ADP + 1-deoxy-D-xylulose 5-phosphate + H+ in the system. 1-deoxy-D-xylulose kinase, encoded by NP_696458.1.
- -Gln- + S-Adenosyl-L-methionine → S-adenosyl-L-homocysteine + H+ + N(5)-methyl-L-glutamine residue in the system. protein-(glutamine-N5) methyltransferase (EC 2.1.1.297), encoded by NP_696861.1.
- 3-sulfino-L-alanine + H2O → L-alanine + H+ + sulfite in the system. cysteine sulfinate desulfinase, encoded by NP_696046.1.
- 2'-deoxyuridine in DNA + H2O → DNA with removed adenine mismatch leaving an AP site + uracil in the system. uracil-DNA glycosylase (EC 3.2.2.27), encoded by NP_696959.1.
- Cytidine-In-Single-Stranded-DNAs + S-Adenosyl-L-methionine → 5-Methylcytosine-DNA + S-adenosyl-L-homocysteine + H+ in the system. DNA-cytosine methyltransferase;DNA (cytosine-5) methyltransferase (EC 2.1.1.37), encoded by NP_696632.1.
- ATP + H2O → ADP + H+ + phosphate in the system. glutathione exporter, encoded by NP_695469.1.
- H2O + XTP → diphosphate + H+ + XMP in the system. xanthosine triphosphate pyrophosphatase (EC 3.6.1.66), encoded by NP_695489.1.
- ammonium + ATP + XMP → AMP + GMP + diphosphate + 2 H+ in the system. xanthosine-5'-phosphate:ammonia ligase (AMP-forming), encoded by NP_696136.1.
- dITP + H2O → dIMP + diphosphate + H+ in the system. deoxyinosine triphosphate pyrophosphatase (EC 3.6.1.66), encoded by NP_695489.1.
- fumarate + L-aspartate → 2-iminosuccinate + H+ + succinate in the system. L-aspartate oxidase, encoded by NP_696540.1.
- 5-methylcytosine + H+ + H2O → ammonium + thymine in the system. 5-methylcytosine deaminase (EC 3.5.4.1), encoded by NP_695242.1.
- 5-fluorocytosine + H+ + H2O → ammonium + 5-fluorouracil in the system. 5-fluorocytosine deaminase (EC 3.5.4.1), encoded by NP_695242.1.
- beta-L-arabinofuranosyl-(1rarr2)-beta-L-arabinofuranosyl-(1rarr2)-beta-L-arabinofuranosyl-(2S,4S)-4-hydroxyproline + H2O → beta-L-arabinofuranosyl-(1rarr2)-beta-L-arabinofuranose + beta-L-arabinofuranosyl-(2S,4S)-4-hydroxyproline in the system. beta-L-arabinobiosidase (EC 3.2.1.187), encoded by NP_695622.1. PMID 21149454.
- beta-L-arabinofuranosyl-(1rarr2)-beta-L-arabinofuranose + H2O → 2 beta-L-arabinofuranose in the system. beta-L-arabinofuranosidase (EC 3.2.1.185), encoded by NP_695393.1 or NP_695623.1. PMID 21914802.
- ATP + H2O → ADP + H+ + phosphate in the system. ATPase;ATP phosphatase;ATP triphosphatase (EC 3.6.1.15, 3.6.1.3), encoded by NP_696102.1.
- ATP + N-acetyl-D-hexosamines ⇌ ADP + N-acetyl-a-D-hexosamine-1-phosphates + H+ in the system. N-acetylhexosamine kinase (EC 2.7.1.162), encoded by NP_696793.1.
- NAD+ + Primary-Alcohols ⇌ Aldehydes + NADH + H+ in the system. alcohol dehydrogenase (EC 1.1.1.1), encoded by NP_696730.1.
- ACYL-COA + H2O → CoA + Carboxylates + H+ in the system. acyl-CoA thioesterase;acyl-coA hydrolase (long chain) (EC 3.1.2.20), encoded by NP_696838.1.
- -Gly- + Reduced-flavodoxins + S-Adenosyl-L-methionine → 5'-deoxyadenosine + FMNH + -Gly(.)- + L-methionine + H+ in the system. pyruvate formate lyase activating enzyme;Pfl-activating enzyme (EC 1.97.1.4), encoded by NP_696126.1.
- L-serine → ammonium + pyruvate in the system. L-serine dehydratase;L-serine ammonia-lyase;serine deaminase;L-serine deaminase (EC 4.3.1.17), encoded by NP_696189.1 or NP_696683.1.
- DNA containing an apurinic/apyrimidinic site → 3-terminal-unsaturated-sugars + 5-Phospho-terminated-DNAs + H+ in the system. DNA-AP site lyase (EC 4.2.99.18), encoded by NP_695593.1.
- 3-Hydroxy-Terminated-DNAs + 5-Phospho-terminated-DNAs + NAD+ → AMP + DNA-N + beta-nicotinamide D-ribonucleotide + H+ in the system. DNA ligase (EC 6.5.1.6, 6.5.1.2), encoded by NP_695283.1.
- Red-Thioredoxin + Ribonucleoside-Diphosphates → 2'-deoxyribonucleoside diphosphate + Ox-Thioredoxin + H2O in the system. ribonucleoside-diphosphate reductase;ribonucleoside diphosphate reductase;ribonucleotide-diphosphate reductase (EC 1.17.4.1), encoded by NP_695856.1.
- (2S)-2-amino-4-[(S)-methylsulfinyl]butanoic acid residue + Red-Thioredoxin → Ox-Thioredoxin + Protein-L-methionine + H2O in the system. protein-methionine-S-oxide reductase (EC 1.8.4.11), encoded by NP_695756.1.
- Protein-With-N-Terminal-Met + H2O → L-methionine + N-Terminal amino acid in the system. methionine aminopeptidase (EC 3.4.11.18), encoded by NP_696880.1.
- ⇌. melibiose:H+/Na+/Li+ symporter, encoded by NP_696148.1.
- Arachidoyl-ACPs + CoA ⇌ Acyl carrier protein + icosanoyl-CoA in the system. arachidoyl-[acp] synthase, encoded by NP_696693.1.
- ⇌. melibiose:H+/Na+/Li+ symporter, encoded by NP_696148.1.
- NADPH + 2 Oxidized-adrenal-ferredoxins → NADP+ + H+ + 2 Reduced-adrenal-ferredoxins in the system. adrenodoxin-NADP+ reductase (EC 1.18.1.6), encoded by NP_695740.1. PMID 4144106, 235468, 6766943, 3011431, 2924777, 10369776.
- Core1 + H2O → beta-D-Galactopyranosyl-(1->3)-N-acetyl-D-galactosamine + Glycoprotein-L-serine-or-L-threonine in the system. endo-alpha-N-acetylgalactosaminidase (EC 3.2.1.97), encoded by NP_695661.1.
- Alpha-D-Mannosides + H2O → alpha-D-mannopyranose + Alcohol in the system. alpha mannosidase (EC 3.2.1.24), encoded by NP_696491.1 or NP_696492.1.
- Beta-D-glucosides + H2O → D-Glucose + Non-Glucosylated-Glucose-Acceptors in the system. beta-glucosidase;beta-D-glucoside glucohydrolase (EC 3.2.1.21), encoded by NP_696904.1.
- D-Glucose + maltohexaose ⇌ maltopentaose + Maltose in the system. amylomaltase (EC 2.4.1.25), encoded by NP_695718.1 or NP_696725.1.
- D-Glucose + maltopentaose ⇌ Maltose + maltotetraose in the system. amylomaltase (EC 2.4.1.25), encoded by NP_695718.1 or NP_696725.1.
- maltohexaose + Maltose → maltoheptaose + D-Glucose in the system. amylomaltase;maltohexaose 4-alpha-glucanotransferase, encoded by NP_695718.1 or NP_696725.1.
- Alkyl-Hydro-Peroxides + Red-Thioredoxin → Alcohols + Ox-Thioredoxin + H2O in the system. peroxiredoxin;lipid hydroperoxide peroxidase;thiol peroxidase (EC 1.11.1.15), encoded by NP_695999.1. PMID 12033427.
- L-methionine-(S)-S-oxide + Red-Thioredoxin → L-methionine + Ox-Thioredoxin + H2O in the system. methionine-S-sulfoxide reductase;methionine sulfoxide reductase (EC 1.8.4.13), encoded by NP_695756.1.
- Alpha-D-Galactosides + H2O → alpha-D-galactopyranose + Non-Galactosylated-Galactose-Acceptors in the system. alpha-galactosidase (EC 3.2.1.22), encoded by NP_696676.1.
- UDP-alpha-D-galactose + di-trans,octa-cis-undecaprenyl phosphate ⇌ alpha-D-galactosyl-diphosphoundecaprenol + UMP in the system. undecaprenyl-phosphate galactose phosphotransferase (EC 2.7.8.6), encoded by NP_695447.1 or NP_695455.1.
- a tRNA uridine55 → a pseudouridine55 in tRNA in the system. tRNA pseudouridine55 synthase (EC 5.4.99.25), encoded by NP_696770.1.
- 23S-rRNA-uridine1911-1915-1917 → 23S-rRNA-pseudouridine1911-1915-1917 in the system. 23S rRNA pseudouridine1911/1915/1917 synthase (EC 5.4.99.23), encoded by NP_695352.1.
- 23S-rRNA-uridine2605 → 23S-rRNA-pseudouridine2605 in the system. 23S rRNA pseudouridine2605 synthase (EC 5.4.99.22), encoded by NP_695918.1.
- ATP + Protein-Tyrosines → ADP + H+ + L-tyrosine-phosphate residue in the system. tyrosine kinase;tyrosine-protein kinase;protein-tyrosine kinase (EC 2.7.10.2, 2.7.12.1, 2.7.10.1), encoded by NP_696399.1.
- (2Z,6E)-farnesyl diphosphate + 9 isopentenyl diphosphate ⇌ omega, mono-trans,deca-cis-dodecaprenyl diphosphate + 9 diphosphate in the system. (2Z,6E)-farnesyl diphosphate mono-trans,poly-cis-dodecaprenyl diphosphate synthase (EC 2.5.1.88), encoded by NP_695330.1.
- Cytidine-34-tRNAs + S-Adenosyl-L-methionine → 2-O-Methylcytidine-34-tRNAs + S-adenosyl-L-homocysteine + H+ in the system. tRNA (cytidine-2'-O)-ribose methyltransferase (EC 2.1.1.207), encoded by NP_696378.1.
- N-Substituted-Aminoacyl-tRNA + H2O → N-Substituted-Amino-Acids + H+ + an uncharged tRNA in the system. peptidyl-tRNA hydrolase (EC 3.1.1.29), encoded by NP_696196.1.
- Guanine37-in-tRNA + S-Adenosyl-L-methionine → S-adenosyl-L-homocysteine + H+ + an N1-methylguanine37 in tRNA in the system. tRNA (guanine37-N1)-methyltransferase;tRNA m1G37 methyltransferase (EC 2.1.1.228), encoded by NP_695531.1.
- a tRNA uridine38-40 → a pseudouridine38-40 in tRNA in the system. tRNA pseudouridine38-40 synthase (EC 5.4.99.12), encoded by NP_696761.1.
- NADPH + H+ + a tRNA containing uridine → NADP+ + a tRNA containing 5,6-dihydrouridine in the system. tRNA-dihydrouridine synthase;tRNA-dihydrouridine16 synthase, encoded by NP_695346.1. PMID 11983710.
- Adenine57-Adenine58-tRNAs + 2 S-Adenosyl-L-methionine → 2 S-adenosyl-L-homocysteine + N1-MeAdenine57-MeAdenine58-tRNAs + 2 H+ in the system. tRNA (adenine57-N1/adenine58-N1)-methyltransferase (EC 2.1.1.219), encoded by NP_695979.1.
- 5-carbo-me-ami-me-ur-34-tRNALeu + S-Adenosyl-L-methionine → 5-CarboxyMeAmMe-2-O-MeU34-tRNALeu + S-adenosyl-L-homocysteine + H+ in the system. tRNA (5-carboxymethylaminomethyluridine)-ribose methyltransferase (EC 2.1.1.207), encoded by NP_696378.1.
- D-aminoacyl-tRNAs + H2O → D-Amino-Acids + H+ + an uncharged tRNA in the system. D-aminoacyl-tRNA deacylase (EC 3.1.1.96), encoded by NP_696490.1.
- ⇌. diffusion of urea, encoded by NP_695611.1.
- ATP + H2O → ADP + H+ + phosphate in the system. transport of phosphate (EC 7.3.2.1), encoded by NP_695516.1 or NP_695517.1 or NP_695518.1.
- ATP + H2O → ADP + H+ + phosphate in the system. Transport of L-Ala-D-Glu-meso-A2pm, encoded by NP_696326.1 or NP_696550.1.
- ATP + H2O → ADP + H+ + phosphate in the system. Na+ ABC efflux transporter (EC 7.2.2.4), encoded by NP_696210.1 or NP_696828.1.
- ⇌. transport of glycine, encoded by NP_695375.1.
- Guanine46-in-tRNA + S-Adenosyl-L-methionine → S-adenosyl-L-homocysteine + an N7-methylguanine46 in tRNA in the system. tRNA m7G46 methyltransferase (EC 2.1.1.33), encoded by NP_696821.1.
- FORMYL-THF-GLU-N + L-methionyl-tRNA(fMet) → N-formyl-L-methionyl-tRNA(fMet) + H+ + H4PteGlun in the system. 10-formyltetrahydrofolate:L-methionyl-tRNAfMet N-formyltransferase (EC 2.1.2.9), encoded by NP_696936.1.
- ⇌. fumarate:H+ symporter, encoded by NP_696918.1.
- ATP + H2O → ADP + H+ + phosphate in the system. transport of glutathione, encoded by NP_696329.1 or NP_696511.1 or NP_696512.1 or NP_696551.1 or NP_696552.1 or NP_696553.1.
- ATP + L-glutamate + a queuosine34 in tRNA → AMP + diphosphate + 2 H+ + a tRNA containing glutamylated queuosine in the system. glutamyl-Q tRNA(Asp) synthetase, encoded by NP_696416.1.
- →. adenine transporter, encoded by NP_696703.1.
- 2 a peptidoglycan dimer (meso-diaminopimelate containing) → a peptidoglycan with D,D cross-links (meso-diaminopimelate containing) + D-alanine in the system. murein transpeptidase;peptidoglycan DD transpeptidase (EC 3.4.16.4), encoded by NP_696481.1. PMID 11555614.
- ⇌. succinate:fumarate antiporter;fumarate:succinate antiporter, encoded by NP_696918.1.
- H+ + H2O + [tRNAArg2]-adenosine34 → ammonium + Hypoxanthine-37-In-tRNA-Alanines in the system. tRNA adenosine34 deaminase, encoded by NP_696675.1.
- ATP + H2O → ADP + H+ + phosphate in the system. Autoinducer-2 ABC transporter, encoded by NP_696242.1.
- →. Transport of an aromatic amino acid, encoded by NP_695763.2.
- 16S rRNA cytosine + S-Adenosyl-L-methionine → 16S-rRNA-2-O-methylcytidine1402 + S-adenosyl-L-homocysteine + H+ in the system. 16S rRNA 2'-O-ribose C1402 methyltransferase (EC 2.1.1.198), encoded by NP_695385.1.
- 2 Reduced-2Fe-2S-Ferredoxins + 2 S-Adenosyl-L-methionine + 16S -rRNA adenine → S-adenosyl-L-homocysteine + 5'-deoxyadenosine + L-methionine + 2 Oxidized-2Fe-2S-Ferredoxins + 2-O-methyladenosine1067 in 23S rRNA in the system. tRNA m2A37 methyltransferase, encoded by NP_696667.1.
- 16S-rRNA-adenine1518-adenine1519 + 4 S-Adenosyl-L-methionine → 16S-rRNA-N6-dimethyladenine1518-1519 + 4 S-adenosyl-L-homocysteine + 4 H+ in the system. 16S rRNA m62A1518,m62A1519 dimethyltransferase (EC 2.1.1.182), encoded by NP_695843.1.
- ⇌. diffusion of glycerol, encoded by NP_695611.1.
- 16S rRNA cytosine + S-Adenosyl-L-methionine → 16S-rRNA-N4-methylcytidine1402 + S-adenosyl-L-homocysteine + H+ in the system. 16S rRNA m4C1402 methyltransferase (EC 2.1.1.199), encoded by NP_696480.1.
- 23S-rRNA-adenine-2503 + 2 Reduced-2Fe-2S-Ferredoxins + 2 S-Adenosyl-L-methionine → 23S-rRNA-2-methyladenine2503 + S-adenosyl-L-homocysteine + 5'-deoxyadenosine + L-methionine + 2 Oxidized-2Fe-2S-Ferredoxins in the system. 23S rRNA m2A2503 methyltransferase (EC 2.1.1.192), encoded by NP_696667.1.
- ATP + H2O → ADP + H+ + phosphate in the system. lanthionine ABC transporter, encoded by NP_695307.1 or NP_696290.1 or NP_696346.1.
- 16S-rRNA-cytidine1409 + S-Adenosyl-L-methionine → 16S-rRNA-2-O-methylcytidine1409 + S-adenosyl-L-homocysteine + H+ in the system. 16S rRNA (cytidine1409-2'-O)-methyltransferase (EC 2.1.1.227), encoded by NP_696218.1.
- →. transport of ammonium, encoded by NP_695636.1.
- →. deoxycholate efflux pump, encoded by NP_696096.1.
- 23S-rRNA-guanine-2551 + S-Adenosyl-L-methionine → 2-O-methylguanosine2251 in 23S rRNA + S-adenosyl-L-homocysteine + H+ in the system. 23S rRNA 2'-O-ribose G2251 methyltransferase (EC 2.1.1.185), encoded by NP_695865.1.
- ⇌. chloride:H+ antiporter;chloride:H+ antiporter ClcA, encoded by NP_695736.1.
- ⇌. Li+:H+ antiporter, encoded by NP_696118.1.
- 23S-rRNA-cytidine-1920 + S-Adenosyl-L-methionine → 23S-rRNA-2-O-methylcytidine1920 + S-adenosyl-L-homocysteine + H+ in the system. 23S rRNA (cytidine1920-2'-O)-methyltransferase (EC 2.1.1.226), encoded by NP_696218.1.
- 5-formyl-3-hydroxy-2-methylpyridine-4-carboxylate + NADH + H+ → 4-pyridoxate + NAD+ in the system. 5-formyl-3-hydroxy-2-methylpyridine 4-carboxylate reductase, encoded by NP_695288.1.
- ⇌. diffusion of arsenite, encoded by NP_695611.1.
- (S)-dihydroorotate + UQ → orotate + UQH2 in the system. dihydroorotate dehydrogenase (EC 1.3.5.2), encoded by NP_696384.1.
- S-benzyl-L-cysteinylglycine + H2O → S-benzyl-L-cysteine + glycine in the system. S-benzyl-L-cysteinylglycine dipeptidase, encoded by NP_696244.1.
- S-benzyl-L-cysteine + H2O → ammonium + benzyl thiol + pyruvate in the system. S-benzyl-L-cysteine beta-lyase (EC 4.4.1.13), encoded by NP_696433.1. PMID 17191898.
- ATP + H2O → ADP + H+ + phosphate in the system. N-acetyl-DL-methionine transport, encoded by NP_696131.1 or NP_696132.1 or NP_696133.1 or NP_696352.1.
- S-(4-hydroxy-3-methylbutan-2-yl)-L-cysteine + H2O → ammonium + 2-methyl-3-sulfanylbutan-1-ol + pyruvate in the system. S-(4-hydroxy-3-methylbutan-2-yl)-L-cysteine beta-lyase (EC 4.4.1.13), encoded by NP_696433.1. PMID 17191898.
- ATP + H2O → ADP + H+ + phosphate in the system. transport of beta-D-galactofuranose, encoded by NP_695264.1 or NP_695265.1 or NP_695266.1 or NP_695267.1 or NP_696842.1.
- ATP + H2O → ADP + H+ + phosphate in the system. transport of L-valine (EC 7.4.2.2), encoded by NP_696863.1 or NP_696864.1 or NP_696865.1 or NP_696866.1.
- S-(6-hydroxy-4-methylhexan-4-yl)-L-cysteinylglycine + H2O → S-(6-hydroxy-4-methylhexan-4-yl)-L-cysteine + glycine in the system. [1-(2-hydroxyethyl)-1-methylbutyl]-S-L-cysteinylglycine dipeptidase, encoded by NP_696244.1.
- S-(6-hydroxy-4-methylhexan-4-yl)-L-cysteine + H2O → ammonium + 3-methyl-3-sulfanylhexan-1-ol + pyruvate in the system. S-(6-hydroxy-4-methylhexan-4-yl)-L-cysteine beta-lyase (EC 4.4.1.13), encoded by NP_696433.1. PMID 17191898.
- ⇌. thymine:H+ symporter, encoded by NP_696087.1.
- ATP + H2O → ADP + H+ + phosphate in the system. L-cysteine exporter, encoded by NP_695469.1.
- ATP + H2O → ADP + H+ + phosphate in the system. L-phenylalanine transport;transport of L-phenylalanine (EC 7.4.2.2), encoded by NP_696863.1 or NP_696864.1 or NP_696865.1 or NP_696866.1.
- ⇌. Fe2+:H+ symporter, encoded by NP_695458.1.
- ⇌. L-proline:H+ symporter, encoded by NP_695244.1.
- ⇌. branched chain amino acid transporter BrnQ, encoded by NP_695897.1.
- glyoxal + NADH-P-OR-NOP + H+ → glycolaldehyde + NAD(P)+ in the system. glyoxal reductase (EC 1.1.1.91), encoded by NP_696457.1.
- →. Mn2+ exporter, encoded by NP_695590.1.
- ATP + H2O → ADP + H+ + phosphate in the system. transport of D-xylose, encoded by NP_696844.1 or NP_696845.1 or NP_696846.1.
- ATP + H2O → ADP + H+ + phosphate in the system. transport of L-glutamate (EC 7.4.2.1), encoded by NP_695252.1 or NP_695306.1.
- ⇌. transport of D-cycloserine, encoded by NP_695375.1. PMID 4574696, 1097389.
- ⇌. Zn2+:H+ antiporter, encoded by NP_696473.1.
- ⇌. succinate:H+ symporter, encoded by NP_696918.1.
- ⇌. lactose:H+ symporter LacY, encoded by NP_695335.2.
- ATP + H2O → ADP + H+ + phosphate in the system. L-cystine ABC transporter, encoded by NP_695307.1 or NP_696290.1 or NP_696346.1.
- ATP + H2O → ADP + H+ + phosphate in the system. Transport of a dipeptide, encoded by NP_696510.1.
- ATP + H2O → ADP + H+ + phosphate in the system. transport of D-ribose, encoded by NP_695274.1.
- ATP + H2O → ADP + H+ + phosphate in the system. transport of ferric enterobactin, encoded by NP_696167.1.
- ATP + H2O → ADP + H+ + phosphate in the system. transport of L-aspartate (EC 7.4.2.1), encoded by NP_695252.1 or NP_695306.1.
- ⇌. transport of D-serine, encoded by NP_695375.1. PMID 4574696, 1097389.
- (2R,3S)-3-isopropylmalate ⇌ (2S)-2-isopropylmalate in the system. (2S)-2-isopropylmalate hydro-lyase (2-isopropylmaleate-forming);AT2G43090.1 (EC 4.2.1.33), encoded by NP_696427.1 or NP_696428.1.
- ⇌. glycine betaine:H+ symporter, encoded by NP_695244.1.
- (S)-dihydroorotate + Menaquinones → MQH2 + orotate in the system. dihydroorotate dehydrogenase (MQ) (EC 1.3.5.2), encoded by NP_696384.1.
- ⇌. diffusion of glyceraldehyde, encoded by NP_695611.1.
- ⇌. methyl-alpha-D-galactpyranoside transport, encoded by NP_696148.1.
- 2-Oxo-carboxylates + NADPH + H+ → (R)-2-Hydroxyacid + NADP+ in the system. (D)-2-hydroxyacid dehydrogenase (NADP+) (EC 1.1.1.272), encoded by NP_695269.1.
- ⇌. xanthine:H+ symporter XanQ;xanthine:H+ symporter XanP, encoded by NP_695708.1 or NP_696069.1 or NP_696087.1.
- ⇌. uracil:H+ symporter;uracil:H+ symporter UraA, encoded by NP_696087.1.
- ATP + H2O → ADP + H+ + phosphate in the system. Cu+ exporting P-type ATPase, encoded by NP_695610.1 or NP_695742.1.
- ⇌. L-phenylalanine:H+ symporter;phenylalanine:H+ symporter PheP, encoded by NP_695371.1.
- ATP + H2O → ADP + H+ + phosphate in the system. methionine transport, encoded by NP_696131.1 or NP_696132.1 or NP_696133.1 or NP_696352.1.
- ATP + H2O → ADP + H+ + phosphate in the system. cefoperazone ABC exporter (EC 7.6.2.2), encoded by NP_696078.1.
- alpha-D-Man-(1rarr2)-alpha-D-Man-(1rarr2)-alpha-D-Man-(1rarr3)-[alpha-D-Man-(1rarr2)-alpha-D-Man-(1rarr3)-[alpha-D-Man-(1rarr2)-alpha-D-Man-(1rarr6)]-alpha-D-Man-(1rarr6)]-beta-D-Man-(1rarr4)-beta-D-GlcNAc-(1rarr4)-alpha-D-glucosaminylamine + 8 H2O → 8 alpha-D-mannopyranose + beta-1,4-D-mannopyranosyl-beta-1,4-N-acetyl-D-glucosaminyl-beta-1,4-N-acetyl-D-glucosaminylamine in the system. alpha mannosidase (EC 3.2.1.24), encoded by NP_696491.1 or NP_696492.1.
- ⇌. Na+:H+ antiporter;Na+ : H+ antiporter, encoded by NP_696118.1.
- ⇌. urate:H+ symporter, encoded by NP_695708.1.
- ATP + H2O → ADP + H+ + phosphate in the system. L-methionine S-oxide transport, encoded by NP_696131.1 or NP_696132.1 or NP_696133.1 or NP_696352.1.
- ⇌. L-arabinose exporter, encoded by NP_696803.1.
- ATP + H2O → ADP + H+ + phosphate in the system. D-cystine ABC transporter, encoded by NP_695307.1 or NP_696290.1 or NP_696346.1.
- beta-D-galactosyl-(1->4)-L-rhamnose + phosphate ⇌ alpha-D-galactose 1-phosphate + L-Rhamnose in the system. beta-D-galactosyl-(1->4)-L-rhamnose phosphorylase (EC 2.4.1.247), encoded by NP_696792.1.
- ATP + H2O → ADP + H+ + phosphate in the system. homocystine ABC transporter, encoded by NP_695307.1 or NP_696290.1 or NP_696346.1.
- ⇌. branched chain amino acid transporter BrnQ, encoded by NP_695897.1.
- ATP + H2O → ADP + H+ + phosphate in the system. djenkolate ABC transporter, encoded by NP_695307.1 or NP_696290.1 or NP_696346.1.
- ATP + H2O → ADP + H+ + phosphate in the system. transport of glycerol-3-phosphate, encoded by NP_695407.1 or NP_695408.1 or NP_695625.1 or NP_695858.1 or NP_696496.1 or NP_696679.1 or NP_696791.1.
- ⇌. tryptophan:H+ symporter;L-tryptophan:H+ symporter;tryptophan:H+ symporter TnaB, encoded by NP_695371.1.
- ⇌. melibionate:H+ symporter, encoded by NP_695335.2 or NP_696148.1.
- ⇌. transport of beta-alanine, encoded by NP_695375.1. PMID 4574696, 1097389.
- ⇌. putrescine:H+ symporter;putrescine:H+ symporter PlaP;putrescine:H+ symporter PuuP, encoded by NP_696319.1.
- ⇌. K+ transporter Kup;K+ transporter TrkH;K+ transporter TrkG, encoded by NP_695412.1 or NP_695733.1.
- ⇌. diffusion of glycine, encoded by NP_695611.1.
- ⇌. methyl-alpha-D-galactpyranoside transport, encoded by NP_696148.1.
- ⇌. transport of D-alanine, encoded by NP_695375.1.
- ⇌. transport of D-galactose, encoded by NP_696783.1.
- ATP + H2O → ADP + H+ + phosphate in the system. calmodulin-stimulated calcium-ATPase;plastid envelope ATPase;calcium-transporting ATPase;plasma membrane calcium-transporting ATPase;plasma membrane Ca2+-ATPase, encoded by NP_695868.1 or NP_696207.1.
- ⇌. proline:Na+ symporter, encoded by NP_695790.1.
- ⇌. melibiose:H+ symporter;melibiose:H+/Na+/Li+ symporter, encoded by NP_695335.2 or NP_696148.1.
- cholesterol + UDP-alpha-D-glucose → cholesteryl-alpha-D-glucoside + H+ + UDP in the system. cholesterol alpha-glucosyltransferase, encoded by NP_696276.1. PMID 17324374.
- (2R,3S)-3-isopropylmalate + NAD+ → 4-methyl-2-oxopentanoate + CO2 + NADH in the system. beta-isopropylmalate dehydrogenase;3-isopropylmalate dehydrogenase (decarboxylating) (EC 1.1.1.85), encoded by NP_696389.1.
- ⇌. pyruvate:H+ symporter, encoded by NP_696083.1.
- ATP + H2O → ADP + H+ + phosphate in the system. transport of a glycerophosphodiester, encoded by NP_695407.1 or NP_695408.1 or NP_695625.1 or NP_695858.1 or NP_696496.1 or NP_696679.1 or NP_696791.1.
- ATP + H2O → ADP + H+ + phosphate in the system. L-arginine transporter (EC 7.4.2.1), encoded by NP_695877.1.
- ATP + H2O → ADP + H+ + phosphate in the system. diaminopimelate ABC transporter, encoded by NP_695307.1 or NP_696290.1 or NP_696346.1.
- ⇌. branched chain amino acid transporter BrnQ, encoded by NP_695897.1.
- ATP + H2O → ADP + H+ + phosphate in the system. transport of alpha-D-galactofuranose, encoded by NP_695264.1 or NP_695265.1 or NP_695266.1 or NP_695267.1 or NP_696842.1.
- ATP + H2O → ADP + H+ + phosphate in the system. transport of L-leucine;L-leucine transport (EC 7.4.2.2), encoded by NP_696863.1 or NP_696864.1 or NP_696865.1 or NP_696866.1.
- ATP + H2O → ADP + H+ + phosphate in the system. transport of L-isoleucine (EC 7.4.2.2), encoded by NP_696863.1 or NP_696864.1 or NP_696865.1 or NP_696866.1.
- Reduced-flavodoxins + Ribonuc-tri-P-reductases-inactive + S-Adenosyl-L-methionine → 5'-deoxyadenosine + FMNH + L-methionine + H+ + Ribonuc-tri-P-reductases-active in the system. ribonucleoside triphosphate reductase activase, encoded by NP_696900.1.
- ATP + H2O → ADP + H+ + phosphate in the system. methionine transport, encoded by NP_696131.1 or NP_696132.1 or NP_696133.1 or NP_696352.1.
- ⇌. L-tyrosine:H+ symporter, encoded by NP_695371.1.
- ⇌. shikimate:H+ symporter, encoded by NP_695723.1.
- ⇌. Mn2+:H+ symporter, encoded by NP_695458.1.
- ATP + H2O → ADP + H+ + phosphate in the system. plasma membrane H+-ATPase;vacuolar H+-ATPase;H+-exporting ATPase (EC 7.1.2.1), encoded by NP_696559.1.
- →. propionate transporter, encoded by NP_695790.1.
- →. S-methyl-L-methionine transporter, encoded by NP_695939.1 or NP_695957.1.
- ATP + H2O → ADP + H+ + phosphate in the system. transport of L-glutamine (EC 7.4.2.1), encoded by NP_695305.1 or NP_696291.1 or NP_696345.1.
- ⇌. transport of L-alanine, encoded by NP_695375.1. PMID 15221223.
- Alkyl-Hydro-Peroxides + NADH + H+ → Alcohols + NAD+ + H2O in the system. alkyl hydroperoxide reductase, encoded by NP_695802.1.
- lactulose + H2O → D-Fructose + beta-D-galactopyranose in the system. lactulose galactohydrolase, encoded by NP_696150.1.
- triphosphate + H2O → diphosphate + phosphate in the system. inorganic triphosphatase;triphosphate phosphatase (EC 3.6.1.25), encoded by NP_695589.1.
- NAD+ + L-tartrate ⇌ 2-hydroxy-3-oxosuccinate + NADH + H+ in the system. tartrate dehydrogenase;L-tartrate dehydrogenase (EC 1.1.1.93), encoded by NP_696389.1.
- Peptidylproline (omega=180) ⇌ Peptidylproline (omega=0) in the system. peptidyl-prolyl cis-trans isomerase;Peptidyl-prolyl cis-trans isomerase B (EC 5.2.1.8), encoded by NP_696123.1 or NP_696601.1.
- A(H2) + L-selenocysteine → an oxidized electron carrier + L-alanine + 2 H+ + selenide in the system. selenocysteine lyase (EC 4.4.1.16), encoded by NP_696046.1.
- Nucleoside-Triphosphates + H2O → Nucleoside-Monophosphates + diphosphate + H+ in the system. nucleoside triphosphate pyrophosphohydrolase (EC 3.6.1.9), encoded by NP_696028.1.
- ETR-Quinones + NADH-P-OR-NOP + H+ → ETR-Quinols + NAD(P)+ in the system. quinone oxidoreductase;quinone reductase;NAD(P)H:quinone oxidoreductase;NAD(P)H dehydrogenase (quinone) (EC 1.6.5.2), encoded by NP_696896.1.
- (S)-2-hydroxyglutarate + NAD+ ⇌ 2-oxoglutarate + NADH + H+ in the system. 2-oxoglutarate reductase ((S)-2-hydroxyglutarate-forming) (EC 1.1.1.399), encoded by NP_696477.1.
- NAD+ + palmitaldehyde + H2O → NADH + palmitate + 2 H+ in the system. hexadecanal dehydrogenase (EC 1.2.1.3), encoded by NP_696295.1.
- dodecanal + NAD+ + H2O → laurate + NADH + 2 H+ in the system. dodecanal dehydrogenase (EC 1.2.1.3), encoded by NP_696295.1.
- decanal + NAD+ + H2O → decanoate + NADH + 2 H+ in the system. decanal dehydrogenase (EC 1.2.1.3), encoded by NP_696295.1.
- aldehydo-D-mannose ⇌ keto-D-fructose in the system. mannose isomerase (EC 5.3.1.7), encoded by NP_696501.1.
- Glutamine-synthetase-adenylyl-Tyr + phosphate → ADP + GLYCOGENIN in the system. glutamine synthetase deadenylase (EC 2.7.7.89), encoded by NP_695974.1.
- ATP + GLYCOGENIN → Glutamine-synthetase-adenylyl-Tyr + diphosphate in the system. glutamine synthetase adenylyltransferase (EC 2.7.7.42), encoded by NP_695974.1.
- 2-methylthio-N-dimethylallyladenosine37 in tRNA + A(H2) + 2 S-Adenosyl-L-methionine + S-sulfanyl-[sulfur acceptor] → S-adenosyl-L-homocysteine + an oxidized electron carrier + 5'-deoxyadenosine + 2-methylsulfanyl-N6-dimethylallyladenosine37 in tRNA + L-methionine + 2 H+ + Unsulfurated-Sulfur-Acceptors in the system. isopentenyl-adenosine tRNA methylthiolase (EC 2.8.4.3), encoded by NP_696571.1.
- L-cysteine + Unsulfurated-Sulfur-Acceptors → L-alanine + S-sulfanyl-[sulfur acceptor] in the system. cysteine desulfurtrase;cysteine desulfurase;L-cysteine desulfurase (EC 2.8.1.7), encoded by NP_696046.1.

Genes: NP_695318.1, NP_695344.1, NP_696150.1, NP_696378.1, NP_695513.1, NP_696194.1, NP_695974.1, NP_696136.1, NP_695984.1, NP_695489.1, NP_695919.2, NP_696025.1, NP_696036.1, NP_696269.1, NP_696471.1, NP_696544.1, NP_696676.1, NP_695494.1, NP_696151.1, NP_696252.1, NP_696867.1, NP_696457.1, NP_696571.1, NP_696393.1, NP_696458.1, NP_696861.1, NP_696046.1, NP_696959.1, NP_695283.1, NP_696632.1, NP_695469.1, NP_696540.1, NP_695718.1, NP_696725.1, NP_695242.1, NP_695622.1, NP_695393.1, NP_695623.1, NP_696102.1, NP_696793.1, NP_696730.1, NP_696838.1, NP_696126.1, NP_696189.1, NP_696683.1, NP_695593.1, NP_695856.1, NP_695756.1, NP_696880.1, NP_696148.1, NP_696693.1, NP_695740.1, NP_695661.1, NP_696491.1, NP_696492.1, NP_696904.1, NP_695999.1, NP_695447.1, NP_695455.1, NP_696770.1, NP_695352.1, NP_695918.1, NP_696399.1, NP_695330.1, NP_696196.1, NP_695531.1, NP_696761.1, NP_695346.1, NP_695979.1, NP_696490.1, NP_695611.1, NP_695516.1, NP_695517.1, NP_695518.1, NP_696326.1, NP_696550.1, NP_696210.1, NP_696828.1, NP_695375.1, NP_696821.1, NP_696936.1, NP_696918.1, NP_696329.1, NP_696511.1, NP_696512.1, NP_696551.1, NP_696552.1, NP_696553.1, NP_696416.1, NP_696703.1, NP_696481.1, NP_696675.1, NP_696242.1, NP_695763.2, NP_695385.1, NP_696667.1, NP_695843.1, NP_696480.1, NP_695307.1, NP_696290.1, NP_696346.1, NP_696218.1, NP_695636.1, NP_696096.1, NP_695865.1, NP_695736.1, NP_696118.1, NP_695288.1, NP_696384.1, NP_696244.1, NP_696433.1, NP_696131.1, NP_696132.1, NP_696133.1, NP_696352.1, NP_695264.1, NP_695265.1, NP_695266.1, NP_695267.1, NP_696842.1, NP_696863.1, NP_696864.1, NP_696865.1, NP_696866.1, NP_696087.1, NP_695458.1, NP_695244.1, NP_695897.1, NP_695590.1, NP_696844.1, NP_696845.1, NP_696846.1, NP_695252.1, NP_695306.1, NP_696473.1, NP_695335.2, NP_696510.1, NP_695274.1, NP_696167.1, NP_696427.1, NP_696428.1, NP_695269.1, NP_695708.1, NP_696069.1, NP_695610.1, NP_695742.1, NP_695371.1, NP_696078.1, NP_696803.1, NP_696792.1, NP_695407.1, NP_695408.1, NP_695625.1, NP_695858.1, NP_696496.1, NP_696679.1, NP_696791.1, NP_696319.1, NP_695412.1, NP_695733.1, NP_696783.1, NP_695868.1, NP_696207.1, NP_695790.1, NP_696276.1, NP_696389.1, NP_696083.1, NP_695877.1, NP_696900.1, NP_695723.1, NP_696559.1, NP_695939.1, NP_695957.1, NP_695305.1, NP_696291.1, NP_696345.1, NP_695802.1, NP_695589.1, NP_696123.1, NP_696601.1, NP_696028.1, NP_696896.1, NP_696477.1, NP_696295.1, NP_696501.1